A KEGG organism pathway
Organism: Kwoniella pini (Eukaryotes > Fungi > Basidiomycetes > Tremellomycetes) (part 1 of 3)
Projected from a reference pathway through KEGG orthologs, so not all of it need apply to this organism.

Reaction sequence 1:
1. trans,trans-Farnesyl diphosphate <=> Presqualene diphosphate. 2 trans,trans-Farnesyl diphosphate <=> Diphosphate + Presqualene diphosphate (R00702, EC 2.5.1.21). Catalysed by farnesyl-diphosphate farnesyltransferase: I206_102396 (30171112).
2. Presqualene diphosphate <=> Squalene. Presqualene diphosphate + NADPH + H+ <=> Diphosphate + Squalene + NADP+ (R02872, EC 2.5.1.21). Catalysed by farnesyl-diphosphate farnesyltransferase: I206_102396.
3. Squalene <=> (S)-2,3-Epoxysqualene. Squalene + Oxygen + [Reduced NADPH---hemoprotein reductase] <=> (S)-2,3-Epoxysqualene + [Oxidized NADPH---hemoprotein reductase] + H2O (R02874, EC 1.14.14.17). Catalysed by squalene monooxygenase: I206_104476 (30170375).
4. (S)-2,3-Epoxysqualene <=> Lanosterol (R03199, EC 5.4.99.7). Catalysed by lanosterol synthase: I206_104763 (30170670).
5. Lanosterol <=> 4,4-Dimethyl-5alpha-cholesta-8,14,24-trien-3beta-ol. Lanosterol + 3 [Reduced NADPH---hemoprotein reductase] + 3 Oxygen <=> 4,4-Dimethyl-5alpha-cholesta-8,14,24-trien-3beta-ol + Formate + 3 [Oxidized NADPH---hemoprotein reductase] + 4 H2O (R05640, EC 1.14.14.154). Catalysed by sterol 14alpha-demethylase: I206_104368 (30172422).
6. 4,4-Dimethyl-5alpha-cholesta-8,14,24-trien-3beta-ol <=> 14-Demethyllanosterol. 14-Demethyllanosterol + NADP+ <=> 4,4-Dimethyl-5alpha-cholesta-8,14,24-trien-3beta-ol + NADPH + H+ (R05639, EC 1.3.1.70). Catalysed by Delta14-sterol reductase: I206_104345 (30172446).
7. 14-Demethyllanosterol <=> 4alpha-Methylzymosterol-4-carboxylate. 14-Demethyllanosterol + 6 Ferrocytochrome b5 + 3 Oxygen + 6 H+ <=> 4alpha-Methylzymosterol-4-carboxylate + 6 Ferricytochrome b5 + 4 H2O (R07509, EC 1.14.18.9). Catalysed by methylsterol monooxygenase: I206_100208 (30169486).
8. 4alpha-Methylzymosterol-4-carboxylate <=> 3-Keto-4-methylzymosterol. 4alpha-Methylzymosterol-4-carboxylate + NADP+ <=> 3-Keto-4-methylzymosterol + NADPH + H+ + CO2 (R07494, EC 1.1.1.170). Catalysed by sterol-4alpha-carboxylate 3-dehydrogenase (decarboxylating): I206_101816 (30175463).
9. 3-Keto-4-methylzymosterol <=> 4alpha-Methylzymosterol. 3-Keto-4-methylzymosterol + NADPH + H+ <=> 4alpha-Methylzymosterol + NADP+ (R07495, EC 1.1.1.270). Catalysed by 3-keto steroid reductase: I206_106459 (30175632).
10. 4alpha-Methylzymosterol <=> 4alpha-Carboxy-5alpha-cholesta-8,24-dien-3beta-ol. 4alpha-Methylzymosterol + 6 Ferrocytochrome b5 + 3 Oxygen + 6 H+ <=> 4alpha-Carboxy-5alpha-cholesta-8,24-dien-3beta-ol + 6 Ferricytochrome b5 + 4 H2O (R12403, EC 1.14.18.9). Catalysed by methylsterol monooxygenase: I206_100208.
11. 4alpha-Carboxy-5alpha-cholesta-8,24-dien-3beta-ol <=> Zymosterone. 4alpha-Carboxy-5alpha-cholesta-8,24-dien-3beta-ol + NADP+ <=> Zymosterone + NADPH + H+ + CO2 (R12404, EC 1.1.1.170). Catalysed by sterol-4alpha-carboxylate 3-dehydrogenase (decarboxylating): I206_101816.
12. Zymosterone <=> Zymosterol. Zymosterone + NADPH + H+ <=> Zymosterol + NADP+ (R12405, EC 1.1.1.270). Catalysed by 3-keto steroid reductase: I206_106459.
13. Zymosterol <=> Fecosterol. S-Adenosyl-L-methionine + Zymosterol <=> S-Adenosyl-L-homocysteine + Fecosterol (R04427, EC 2.1.1.41). Catalysed by sterol 24-C-methyltransferase: I206_103404 (30169961).
14. Fecosterol <=> Episterol (R07497). Catalysed by C-8 sterol isomerase: I206_106315 (30175486).
15. Episterol <=> 5-Dehydroepisterol. Episterol + 2 Ferrocytochrome b5 + Oxygen + 2 H+ <=> 5-Dehydroepisterol + 2 Ferricytochrome b5 + 2 H2O (R07491, EC 1.14.19.20). Catalysed by Delta7-sterol 5-desaturase: I206_101245 (30168446).
16. 5-Dehydroepisterol <=> Ergosta-5,7,22,24(28)-tetraen-3beta-ol. 5-Dehydroepisterol + NADPH + H+ + Oxygen <=> Ergosta-5,7,22,24(28)-tetraen-3beta-ol + NADP+ + 2 H2O (R07506, EC 1.14.19.41). Catalysed by sterol 22-desaturase: I206_107142 (30173683).
17. Ergosta-5,7,22,24(28)-tetraen-3beta-ol <=> Ergosterol. Ergosterol + NADP+ <=> Ergosta-5,7,22,24(28)-tetraen-3beta-ol + NADPH + H+ (R05641, EC 1.3.1.71). Catalysed by Delta24(24(1))-sterol reductase: I206_100436 (30169260).
18. Ergosterol => Vitamin D2. Ergosterol + hn <=> Vitamin D2 (R03677). Non-enzymatic.

Reaction sequence 2:
1. Pyruvate <=> (S)-2-Acetolactate. (S)-2-Acetolactate + CO2 <=> 2 Pyruvate (R00226, EC 2.2.1.6). Catalysed by acetolactate synthase I/II/III large subunit: I206_104222 (30172569); acetolactate synthase I/III small subunit: I206_104864 (30170773).
2. (S)-2-Acetolactate <=> 3-Hydroxy-3-methyl-2-oxobutanoic acid (R05071, EC 1.1.1.86). Catalysed by ketol-acid reductoisomerase: I206_107076 (30173749).
3. 3-Hydroxy-3-methyl-2-oxobutanoic acid <=> (R)-2,3-Dihydroxy-3-methylbutanoate. (R)-2,3-Dihydroxy-3-methylbutanoate + NADP+ <=> 3-Hydroxy-3-methyl-2-oxobutanoic acid + NADPH + H+ (R04440, EC 1.1.1.86). Catalysed by ketol-acid reductoisomerase: I206_107076.
  Alternative to steps 2-3: (S)-2-Acetolactate => (R)-2,3-Dihydroxy-3-methylbutanoate. (R)-2,3-Dihydroxy-3-methylbutanoate + NADP+ <=> (S)-2-Acetolactate + NADPH + H+ (R04439, EC 1.1.1.86). Catalysed by ketol-acid reductoisomerase: I206_107076.
4. (R)-2,3-Dihydroxy-3-methylbutanoate <=> 3-Methyl-2-oxobutanoic acid. (R)-2,3-Dihydroxy-3-methylbutanoate <=> 3-Methyl-2-oxobutanoic acid + H2O (R04441, EC 4.2.1.9). Catalysed by dihydroxy-acid dehydratase: I206_102854 (30171575).
5. 3-Methyl-2-oxobutanoic acid <=> L-Valine. L-Valine + 2-Oxoglutarate <=> 3-Methyl-2-oxobutanoic acid + L-Glutamate (R01214, EC 2.6.1.42). Catalysed by branched-chain amino acid aminotransferase: I206_101320 (30168373), I206_105030 (30170939), I206_106267 (30173462).
6. New starting compound: 2-Oxobutanoate <=> (S)-2-Aceto-2-hydroxybutanoate. Pyruvate + 2-Oxobutanoate <=> (S)-2-Aceto-2-hydroxybutanoate + CO2 (R08648, EC 2.2.1.6). Catalysed by acetolactate synthase I/II/III large subunit: I206_104222; acetolactate synthase I/III small subunit: I206_104864.
7. (S)-2-Aceto-2-hydroxybutanoate <=> (R)-3-Hydroxy-3-methyl-2-oxopentanoate (R05069, EC 1.1.1.86). Catalysed by ketol-acid reductoisomerase: I206_107076.
8. (R)-3-Hydroxy-3-methyl-2-oxopentanoate <=> (R)-2,3-Dihydroxy-3-methylpentanoate. (R)-2,3-Dihydroxy-3-methylpentanoate + NADP+ <=> (R)-3-Hydroxy-3-methyl-2-oxopentanoate + NADPH + H+ (R05068, EC 1.1.1.86). Catalysed by ketol-acid reductoisomerase: I206_107076.
9. (R)-2,3-Dihydroxy-3-methylpentanoate <=> (S)-3-Methyl-2-oxopentanoic acid. (R)-2,3-Dihydroxy-3-methylpentanoate <=> (S)-3-Methyl-2-oxopentanoic acid + H2O (R05070, EC 4.2.1.9). Catalysed by dihydroxy-acid dehydratase: I206_102854.
10. (S)-3-Methyl-2-oxopentanoic acid <=> L-Isoleucine. L-Isoleucine + 2-Oxoglutarate <=> (S)-3-Methyl-2-oxopentanoic acid + L-Glutamate (R02199, EC 2.6.1.42). Catalysed by branched-chain amino acid aminotransferase: I206_101320, I206_105030, I206_106267.

Reaction sequence 3:
1. 5-Phospho-alpha-D-ribose 1-diphosphate <=> 1-(5-Phospho-D-ribosyl)-ATP. 1-(5-Phospho-D-ribosyl)-ATP + Diphosphate <=> ATP + 5-Phospho-alpha-D-ribose 1-diphosphate (R01071, EC 2.4.2.17). Catalysed by ATP phosphoribosyltransferase: I206_101608 (30174791).
2. 1-(5-Phospho-D-ribosyl)-ATP <=> Phosphoribosyl-AMP. 1-(5-Phospho-D-ribosyl)-ATP + H2O <=> Phosphoribosyl-AMP + Diphosphate (R04035, EC 3.6.1.31). Catalysed by phosphoribosyl-ATP pyrophosphohydrolase / phosphoribosyl-AMP cyclohydrolase / histidinol dehydrogenase: I206_104549 (30170451).
3. Phosphoribosyl-AMP <=> 5-(5-Phospho-D-ribosylaminoformimino)-1-(5-phosphoribosyl)-imidazole-4-carboxamide. Phosphoribosyl-AMP + H2O <=> 5-(5-Phospho-D-ribosylaminoformimino)-1-(5-phosphoribosyl)-imidazole-4-carboxamide (R04037, EC 3.5.4.19). Catalysed by phosphoribosyl-ATP pyrophosphohydrolase / phosphoribosyl-AMP cyclohydrolase / histidinol dehydrogenase: I206_104549.
4. 5-(5-Phospho-D-ribosylaminoformimino)-1-(5-phosphoribosyl)-imidazole-4-carboxamide <=> N-(5'-Phospho-D-1'-ribulosylformimino)-5-amino-1-(5''-phospho-D-ribosyl)-4-imidazolecarboxamide (R04640, EC 5.3.1.16). Catalysed by phosphoribosylformimino-5-aminoimidazole carboxamide ribotide isomerase: I206_103537 (30169828).
5. N-(5'-Phospho-D-1'-ribulosylformimino)-5-amino-1-(5''-phospho-D-ribosyl)-4-imidazolecarboxamide <=> D-erythro-1-(Imidazol-4-yl)glycerol 3-phosphate. N-(5'-Phospho-D-1'-ribulosylformimino)-5-amino-1-(5''-phospho-D-ribosyl)-4-imidazolecarboxamide + L-Glutamine <=> D-erythro-1-(Imidazol-4-yl)glycerol 3-phosphate + 1-(5'-Phosphoribosyl)-5-amino-4-imidazolecarboxamide + L-Glutamate (R04558, EC 4.3.2.10). Catalysed by imidazole glycerol-phosphate synthase: I206_106351 (30175522).
6. D-erythro-1-(Imidazol-4-yl)glycerol 3-phosphate <=> 3-(Imidazol-4-yl)-2-oxopropyl phosphate. D-erythro-1-(Imidazol-4-yl)glycerol 3-phosphate <=> 3-(Imidazol-4-yl)-2-oxopropyl phosphate + H2O (R03457, EC 4.2.1.19). Catalysed by imidazoleglycerol-phosphate dehydratase: I206_102852 (30171573).
7. 3-(Imidazol-4-yl)-2-oxopropyl phosphate <=> L-Histidinol phosphate. L-Histidinol phosphate + 2-Oxoglutarate <=> 3-(Imidazol-4-yl)-2-oxopropyl phosphate + L-Glutamate (R03243, EC 2.6.1.9). Catalysed by histidinol-phosphate aminotransferase: I206_103378 (30169986).
8. L-Histidinol phosphate <=> L-Histidinol. L-Histidinol phosphate + H2O <=> L-Histidinol + Orthophosphate (R03013, EC 3.1.3.15). Catalysed by histidinol-phosphatase (PHP family): I206_100323 (30169371).
9. L-Histidinol <=> L-Histidinal. L-Histidinol + NAD+ <=> L-Histidinal + NADH + H+ (R03012, EC 1.1.1.23). Catalysed by phosphoribosyl-ATP pyrophosphohydrolase / phosphoribosyl-AMP cyclohydrolase / histidinol dehydrogenase: I206_104549.
10. L-Histidinal <=> L-Histidine. L-Histidinal + H2O + NAD+ <=> L-Histidine + NADH + H+ (R01163, EC 1.1.1.23). Catalysed by phosphoribosyl-ATP pyrophosphohydrolase / phosphoribosyl-AMP cyclohydrolase / histidinol dehydrogenase: I206_104549.

Reaction sequence 4:
1. Glycine <=> 5-Aminolevulinate. Succinyl-CoA + Glycine <=> 5-Aminolevulinate + CoA + CO2 (R00830, EC 2.3.1.37). Catalysed by 5-aminolevulinate synthase: I206_103184 (30170181).
2. 5-Aminolevulinate <=> Porphobilinogen. 2 5-Aminolevulinate <=> Porphobilinogen + 2 H2O (R00036, EC 4.2.1.24). Catalysed by porphobilinogen synthase: I206_104067 (30172726).
3. Porphobilinogen <=> Hydroxymethylbilane. 4 Porphobilinogen + H2O <=> Hydroxymethylbilane + 4 Ammonia (R00084, EC 2.5.1.61). Catalysed by hydroxymethylbilane synthase: I206_100207 (30169487).
4. Hydroxymethylbilane <=> Uroporphyrinogen III. Hydroxymethylbilane <=> Uroporphyrinogen III + H2O (R03165, EC 4.2.1.75). Catalysed by uroporphyrinogen-III synthase: I206_101005 (30168690).
5. Uroporphyrinogen III <=> Coproporphyrinogen III. Uroporphyrinogen III <=> Coproporphyrinogen III + 4 CO2 (R03197, EC 4.1.1.37). Catalysed by uroporphyrinogen decarboxylase: I206_103690 (30169679).
6. Coproporphyrinogen III <=> Protoporphyrinogen IX. Coproporphyrinogen III + Oxygen <=> Protoporphyrinogen IX + 2 CO2 + 2 H2O (R03220, EC 1.3.3.3). Catalysed by coproporphyrinogen III oxidase: I206_107417 (30174112).
7. Protoporphyrinogen IX <=> Protoporphyrin. Protoporphyrinogen IX + 3 Oxygen <=> Protoporphyrin + 3 Hydrogen peroxide (R03222, EC 1.3.3.4). Catalysed by protoporphyrinogen/coproporphyrinogen III oxidase: I206_106189 (30173383).
8. Protoporphyrin <=> Heme. Protoporphyrin + Fe2+ <=> Heme + 2 H+ (R00310, EC 4.98.1.1). Catalysed by protoporphyrin/coproporphyrin ferrochelatase: I206_106908 (30173916).

Reaction sequence 5:
1. Phosphoenolpyruvate + D-Erythrose 4-phosphate <=> 2-Dehydro-3-deoxy-D-arabino-heptonate 7-phosphate. Phosphoenolpyruvate + D-Erythrose 4-phosphate + H2O <=> 2-Dehydro-3-deoxy-D-arabino-heptonate 7-phosphate + Orthophosphate (R01826, EC 2.5.1.54). Catalysed by 3-deoxy-7-phosphoheptulonate synthase: I206_100456 (30169242), I206_106159 (30173353), I206_101514 (30174883).
2. 2-Dehydro-3-deoxy-D-arabino-heptonate 7-phosphate <=> 3-Dehydroquinate. 2-Dehydro-3-deoxy-D-arabino-heptonate 7-phosphate <=> 3-Dehydroquinate + Orthophosphate (R03083, EC 4.2.3.4). Catalysed by 3-dehydroquinate synthase: I206_104461 (30172327); pentafunctional AROM polypeptide: I206_103468 (30169898).
3. 3-Dehydroquinate <=> 3-Dehydroshikimate. 3-Dehydroquinate <=> 3-Dehydroshikimate + H2O (R03084, EC 4.2.1.10). Catalysed by pentafunctional AROM polypeptide: I206_103468.
4. 3-Dehydroshikimate <=> Shikimate. Shikimate + NADP+ <=> 3-Dehydroshikimate + NADPH + H+ (R02413, EC 1.1.1.25). Catalysed by pentafunctional AROM polypeptide: I206_103468.
5. Shikimate <=> Shikimate 3-phosphate. ATP + Shikimate <=> ADP + Shikimate 3-phosphate (R02412, EC 2.7.1.71). Catalysed by pentafunctional AROM polypeptide: I206_103468.
6. Shikimate 3-phosphate <=> 5-O-(1-Carboxyvinyl)-3-phosphoshikimate. Phosphoenolpyruvate + Shikimate 3-phosphate <=> Orthophosphate + 5-O-(1-Carboxyvinyl)-3-phosphoshikimate (R03460, EC 2.5.1.19). Catalysed by pentafunctional AROM polypeptide: I206_103468.
7. 5-O-(1-Carboxyvinyl)-3-phosphoshikimate <=> Chorismate. 5-O-(1-Carboxyvinyl)-3-phosphoshikimate <=> Chorismate + Orthophosphate (R01714, EC 4.2.3.5). Catalysed by chorismate synthase: I206_102949 (30171669).

Reaction sequence 6:
1. Chorismate <=> Anthranilate. Chorismate + Ammonia <=> Anthranilate + Pyruvate + H2O (R00985, EC 4.1.3.27). Catalysed by anthranilate synthase component I: I206_107210 (30173615); anthranilate synthase / indole-3-glycerol phosphate synthase / phosphoribosylanthranilate isomerase: I206_103803 (30176121). Alternatively: Chorismate + L-Glutamine <=> Anthranilate + Pyruvate + L-Glutamate (R00986, EC 4.1.3.27). Catalysed by anthranilate synthase component I: I206_107210; anthranilate synthase / indole-3-glycerol phosphate synthase / phosphoribosylanthranilate isomerase: I206_103803.
2. Anthranilate <=> N-(5-Phospho-D-ribosyl)anthranilate. N-(5-Phospho-D-ribosyl)anthranilate + Diphosphate <=> Anthranilate + 5-Phospho-alpha-D-ribose 1-diphosphate (R01073, EC 2.4.2.18). Catalysed by anthranilate phosphoribosyltransferase: I206_106565 (30175913).
3. N-(5-Phospho-D-ribosyl)anthranilate <=> 1-(2-Carboxyphenylamino)-1-deoxy-D-ribulose 5-phosphate (R03509, EC 5.3.1.24). Catalysed by anthranilate synthase / indole-3-glycerol phosphate synthase / phosphoribosylanthranilate isomerase: I206_103803.
4. 1-(2-Carboxyphenylamino)-1-deoxy-D-ribulose 5-phosphate <=> Indoleglycerol phosphate. 1-(2-Carboxyphenylamino)-1-deoxy-D-ribulose 5-phosphate <=> Indoleglycerol phosphate + CO2 + H2O (R03508, EC 4.1.1.48). Catalysed by anthranilate synthase / indole-3-glycerol phosphate synthase / phosphoribosylanthranilate isomerase: I206_103803.
5. Indoleglycerol phosphate <=> L-Tryptophan. L-Serine + Indoleglycerol phosphate <=> L-Tryptophan + D-Glyceraldehyde 3-phosphate + H2O (R02722, EC 4.2.1.20). Catalysed by tryptophan synthase: I206_106484 (30175658).

Reaction sequence 7:
1. Acetyl-CoA + Oxaloacetate <=> Citrate. Citrate + CoA <=> Acetyl-CoA + H2O + Oxaloacetate (R00351, EC 2.3.3.1). Catalysed by citrate synthase: I206_104350 (30172441).
2. Citrate <=> cis-Aconitate. Citrate <=> cis-Aconitate + H2O (R01325, EC 4.2.1.3). Catalysed by aconitate hydratase: I206_104768 (30170675).
3. cis-Aconitate <=> Isocitrate. Isocitrate <=> cis-Aconitate + H2O (R01900, EC 4.2.1.3). Catalysed by aconitate hydratase: I206_104768.
4. Isocitrate <=> Glyoxylate. Isocitrate <=> Succinate + Glyoxylate (R00479, EC 4.1.3.1). Catalysed by isocitrate/methylisocitrate lyase: I206_101060 (30168635), I206_103343 (30170020), I206_101327 (30175074).
5. Acetyl-CoA + Glyoxylate <=> (S)-Malate. (S)-Malate + CoA <=> Acetyl-CoA + H2O + Glyoxylate (R00472, EC 2.3.3.9). Catalysed by malate synthase: I206_101269 (30168422).
6. (S)-Malate <=> Oxaloacetate. (S)-Malate + NAD+ <=> Oxaloacetate + NADH + H+ (R00342, EC 1.1.1.37). Catalysed by malate dehydrogenase: I206_107630 (30174332), I206_107690 (30174393).

Reaction sequence 8:
1. L-Aspartate <=> 4-Phospho-L-aspartate. ATP + L-Aspartate <=> ADP + 4-Phospho-L-aspartate (R00480, EC 2.7.2.4). Catalysed by aspartate kinase: I206_106050 (30173242).
2. 4-Phospho-L-aspartate <=> L-Aspartate 4-semialdehyde. L-Aspartate 4-semialdehyde + Orthophosphate + NADP+ <=> 4-Phospho-L-aspartate + NADPH + H+ (R02291, EC 1.2.1.11). Catalysed by aspartate-semialdehyde dehydrogenase: I206_104240 (30172551).
3. L-Aspartate 4-semialdehyde <=> L-Homoserine. L-Homoserine + NAD+ <=> L-Aspartate 4-semialdehyde + NADH + H+ (R01773, EC 1.1.1.3). Catalysed by homoserine dehydrogenase: I206_102053 (30175223). Alternatively: L-Homoserine + NADP+ <=> L-Aspartate 4-semialdehyde + NADPH + H+ (R01775, EC 1.1.1.3). Catalysed by homoserine dehydrogenase: I206_102053.
4. L-Homoserine <=> O-Phospho-L-homoserine. ATP + L-Homoserine <=> ADP + O-Phospho-L-homoserine (R01771, EC 2.7.1.39). Catalysed by homoserine kinase: I206_105126 (30171037).
5. O-Phospho-L-homoserine <=> L-Threonine. O-Phospho-L-homoserine + H2O <=> L-Threonine + Orthophosphate (R01466, EC 4.2.3.1). Catalysed by threonine synthase: I206_103612 (30169754).

Reaction sequence 9 (genes listed for only part of it):
1. Geranylgeranyl diphosphate <=> Prephytoene diphosphate. 2 Geranylgeranyl diphosphate <=> Diphosphate + Prephytoene diphosphate (R02065, EC 2.5.1.32). Catalysed by 15-cis-phytoene synthase / lycopene beta-cyclase: I206_103201 (30170163).
2. Prephytoene diphosphate <=> 15-cis-Phytoene. Prephytoene diphosphate <=> Diphosphate + 15-cis-Phytoene (R04218, EC 2.5.1.32). Catalysed by 15-cis-phytoene synthase / lycopene beta-cyclase: I206_103201.
3. 15-cis-Phytoene <=> 15,9'-dicis-Phytofluene. Reaction R09653. No gene is listed for this step.
4. 15,9'-dicis-Phytofluene <=> 9,15,9'-tricis-zeta-Carotene. Reaction R09654. No gene is listed for this step.
5. 9,15,9'-tricis-zeta-Carotene <=> 9,9'-dicis-zeta-Carotene. Reaction R09655. No gene is listed for this step.
6. 9,9'-dicis-zeta-Carotene <=> 7,9,9'-tricis-Neurosporene. Reaction R09656. No gene is listed for this step.
7. 7,9,9'-tricis-Neurosporene <=> 7,9,7',9'-tetracis-Lycopene. Reaction R09658. No gene is listed for this step.
8. 7,9,7',9'-tetracis-Lycopene <=> Lycopene. Reaction R07512. No gene is listed for this step.
9. From the product of step 2: 15-cis-Phytoene <=> all-trans-Phytofluene. 15-cis-Phytoene + Acceptor <=> all-trans-Phytofluene + Reduced acceptor (R09692, EC 1.3.99.30). Catalysed by phytoene desaturase (3,4-didehydrolycopene-forming): I206_105710 (30171756).
10. all-trans-Phytofluene <=> all-trans-zeta-Carotene. all-trans-Phytofluene + Acceptor <=> all-trans-zeta-Carotene + Reduced acceptor (R04787, EC 1.3.99.30). Catalysed by phytoene desaturase (3,4-didehydrolycopene-forming): I206_105710.
11. all-trans-zeta-Carotene <=> all-trans-Neurosporene. all-trans-zeta-Carotene + Reduced acceptor + Oxygen <=> all-trans-Neurosporene + 2 H2O + Acceptor (R04798, EC 1.3.99.30). Catalysed by phytoene desaturase (3,4-didehydrolycopene-forming): I206_105710.
12. all-trans-Neurosporene <=> Lycopene. all-trans-Neurosporene + Reduced acceptor + Oxygen <=> Lycopene + Acceptor + 2 H2O (R04800, EC 1.3.99.30). Catalysed by phytoene desaturase (3,4-didehydrolycopene-forming): I206_105710.

Reaction sequence 10:
1. 3-Methyl-2-oxobutanoic acid + Acetyl-CoA <=> alpha-Isopropylmalate. alpha-Isopropylmalate + CoA <=> Acetyl-CoA + 3-Methyl-2-oxobutanoic acid + H2O (R01213, EC 2.3.3.13). Catalysed by 2-isopropylmalate synthase: I206_102855 (30171576).
2. alpha-Isopropylmalate <=> (2R,3S)-3-Isopropylmalate. alpha-Isopropylmalate <=> 2-Isopropylmaleate + H2O (R03968, EC 4.2.1.33). Catalysed by 3-isopropylmalate dehydratase: I206_104195 (30172599). Then: (2R,3S)-3-Isopropylmalate <=> 2-Isopropylmaleate + H2O (R04001, EC 4.2.1.33). Catalysed by 3-isopropylmalate dehydratase: I206_104195.
3. (2R,3S)-3-Isopropylmalate => 4-Methyl-2-oxopentanoate. (2R,3S)-3-Isopropylmalate + NAD+ <=> (2S)-2-Isopropyl-3-oxosuccinate + NADH + H+ (R04426, EC 1.1.1.85). Catalysed by 3-isopropylmalate dehydrogenase: I206_101161 (30168534). Then: 4-Methyl-2-oxopentanoate + CO2 <=> (2S)-2-Isopropyl-3-oxosuccinate (R01652). Non-enzymatic.

Reaction sequence 11:
1. Dimethylallyl diphosphate + Isopentenyl diphosphate <=> Geranyl diphosphate. Dimethylallyl diphosphate + Isopentenyl diphosphate <=> Diphosphate + Geranyl diphosphate (R01658, EC 2.5.1.1). Catalysed by farnesyl diphosphate synthase: I206_105644 (30171825); geranylgeranyl diphosphate synthase, type III: I206_103724 (30169644).
2. Geranyl diphosphate + Isopentenyl diphosphate <=> trans,trans-Farnesyl diphosphate. Geranyl diphosphate + Isopentenyl diphosphate <=> Diphosphate + trans,trans-Farnesyl diphosphate (R02003, EC 2.5.1.10). Catalysed by farnesyl diphosphate synthase: I206_105644; geranylgeranyl diphosphate synthase, type III: I206_103724.
3. trans,trans-Farnesyl diphosphate + Isopentenyl diphosphate <=> Geranylgeranyl diphosphate. trans,trans-Farnesyl diphosphate + Isopentenyl diphosphate <=> Diphosphate + Geranylgeranyl diphosphate (R02061, EC 2.5.1.29). Catalysed by geranylgeranyl diphosphate synthase, type III: I206_103724.

Reaction sequence 12 (genes listed for only part of it):
1. L-Glutamate <=> L-Glutamyl-tRNA(Glu). tRNA(Glu) + L-Glutamate + ATP <=> L-Glutamyl-tRNA(Glu) + Diphosphate + AMP (R05578, EC 6.1.1.17). Catalysed by glutamyl-tRNA synthetase: I206_100557 (30169137), I206_106941 (30173885).
2. L-Glutamyl-tRNA(Glu) <=> (S)-4-Amino-5-oxopentanoate. Reaction R04109. No gene is listed for this step.
3. (S)-4-Amino-5-oxopentanoate <=> 5-Aminolevulinate. 5-Aminolevulinate <=> (S)-4-Amino-5-oxopentanoate (R02272, EC 5.4.3.8). Catalysed by glutamate-1-semialdehyde 2,1-aminomutase: I206_106826 (30173998).
4. 5-Aminolevulinate <=> Porphobilinogen. Reaction R00036 (I206_104067), as in step 2 of reaction sequence 4.
5. Porphobilinogen <=> Hydroxymethylbilane. Reaction R00084 (I206_100207), as in step 3 of reaction sequence 4.
6. Hydroxymethylbilane <=> Uroporphyrinogen III. Reaction R03165 (I206_101005), as in step 4 of reaction sequence 4.
7. Uroporphyrinogen III <=> Coproporphyrinogen III. Reaction R03197 (I206_103690), as in step 5 of reaction sequence 4.
8. Coproporphyrinogen III <=> Protoporphyrinogen IX. Reaction R03220 (I206_107417), as in step 6 of reaction sequence 4.
9. Protoporphyrinogen IX <=> Protoporphyrin. Reaction R03222 (I206_106189), as in step 7 of reaction sequence 4.
10. Protoporphyrin <=> Heme. Reaction R00310 (I206_106908), as in step 8 of reaction sequence 4.

Reaction sequence 13 (genes listed for only part of it):
1. D-Ribulose 1,5-bisphosphate <=> 2-Phosphoglycolate + 3-Phospho-D-glycerate. Reaction R03140. No gene is listed for this step.
2. 2-Phosphoglycolate <=> Glycolate. Reaction R01334. No gene is listed for this step.
3. Glycolate + Oxygen <=> Glyoxylate + Hydrogen peroxide (R00475, EC 1.1.3.15). Catalysed by (S)-2-hydroxy-acid oxidase: I206_107854 (30174554).
4. Hydrogen peroxide <=> Oxygen. 2 Hydrogen peroxide <=> Oxygen + 2 H2O (R00009, EC 1.11.1.6). Catalysed by catalase: I206_103053 (30170312), I206_102768 (30171492).
5. From the product of step 3: Glyoxylate + L-Glutamate <=> 2-Oxoglutarate + Glycine. Glycine + 2-Oxoglutarate <=> Glyoxylate + L-Glutamate (R00372, EC 2.6.1.44). Catalysed by alanine-glyoxylate transaminase / serine-glyoxylate transaminase / serine-pyruvate transaminase: I206_103861 (30176183).
  Alternative to step 5: Glyoxylate => Glycine. L-Alanine + Glyoxylate <=> Pyruvate + Glycine (R00369, EC 2.6.1.44). Catalysed by alanine-glyoxylate transaminase / serine-glyoxylate transaminase / serine-pyruvate transaminase: I206_103861.
6. Glycine <=> L-Serine. 5,10-Methylenetetrahydrofolate + Glycine + H2O <=> Tetrahydrofolate + L-Serine (R00945, EC 2.1.2.1). Catalysed by glycine hydroxymethyltransferase: I206_101842 (30175437).
7. L-Serine + Glyoxylate <=> Hydroxypyruvate + Glycine (R00588, EC 2.6.1.45). Catalysed by alanine-glyoxylate transaminase / serine-glyoxylate transaminase / serine-pyruvate transaminase: I206_103861.
8. Hydroxypyruvate <=> D-Glycerate. D-Glycerate + NAD+ <=> Hydroxypyruvate + NADH + H+ (R01388, EC 1.1.1.26, 1.1.1.81). Catalysed by glyoxylate reductase: I206_106773 (30175708), I206_106615 (30175863); glyoxylate/hydroxypyruvate reductase: I206_100403 (30169291). Alternatively: D-Glycerate + NADP+ <=> Hydroxypyruvate + NADPH + H+ (R01392, EC 1.1.1.79, 1.1.1.81). Catalysed by glyoxylate/hydroxypyruvate reductase: I206_100403.
9. D-Glycerate <=> 3-Phospho-D-glycerate. Reaction R01514. No gene is listed for this step.
10. From the product of step 7: Glycine <=> Ammonia. Glycine + Tetrahydrofolate + NAD+ <=> 5,10-Methylenetetrahydrofolate + Ammonia + CO2 + NADH + H+ (R01221, EC 1.4.1.27). Catalysed by glycine cleavage system P protein (glycine dehydrogenase): I206_102638 (30171360); dihydrolipoyl dehydrogenase: I206_101606 (30174793); glycine cleavage system T protein (aminomethyltransferase): I206_100476 (30169221); glycine cleavage system H protein: I206_105020 (30170928).

Reaction sequence 14 (genes listed for only part of it):
1. L-Glutamyl-tRNA(Glu) <=> (S)-4-Amino-5-oxopentanoate. Reaction R04109. No gene is listed for this step.
2. (S)-4-Amino-5-oxopentanoate <=> 5-Aminolevulinate. Reaction R02272 (I206_106826), as in step 3 of reaction sequence 12.
3. 5-Aminolevulinate <=> Porphobilinogen. Reaction R00036 (I206_104067), as in step 2 of reaction sequence 4.
4. Porphobilinogen <=> Hydroxymethylbilane. Reaction R00084 (I206_100207), as in step 3 of reaction sequence 4.
5. Hydroxymethylbilane <=> Uroporphyrinogen III. Reaction R03165 (I206_101005), as in step 4 of reaction sequence 4.
6. Uroporphyrinogen III <=> Precorrin 2. 2 S-Adenosyl-L-methionine + Uroporphyrinogen III <=> 2 S-Adenosyl-L-homocysteine + Precorrin 2 (R03194, EC 2.1.1.107). Catalysed by uroporphyrin-III C-methyltransferase: I206_107875 (30174575).
7. Precorrin 2 <=> Sirohydrochlorin. Precorrin 2 + NAD+ <=> Sirohydrochlorin + NADH + H+ (R03947, EC 1.3.1.76). Catalysed by precorrin-2 dehydrogenase / sirohydrochlorin ferrochelatase: I206_106989 (30173837).
8. Sirohydrochlorin <=> Siroheme. Siroheme + 2 H+ <=> Fe2+ + Sirohydrochlorin (R02864, EC 4.99.1.4). Catalysed by precorrin-2 dehydrogenase / sirohydrochlorin ferrochelatase: I206_106989.

Reaction sequence 15 (genes listed for only part of it):
1. GTP <=> 2,5-Diamino-6-(5-phospho-D-ribosylamino)pyrimidin-4(3H)-one. GTP + 4 H2O <=> Formate + 2,5-Diamino-6-(5-phospho-D-ribosylamino)pyrimidin-4(3H)-one + 2 Orthophosphate (R00425, EC 3.5.4.25). Catalysed by GTP cyclohydrolase II: I206_102644 (30171366).
2. 2,5-Diamino-6-(5-phospho-D-ribosylamino)pyrimidin-4(3H)-one <=> 5-Amino-6-(5'-phosphoribosylamino)uracil. Reaction R03459. No gene is listed for this step.
3. 5-Amino-6-(5'-phosphoribosylamino)uracil <=> 5-Amino-6-(5'-phospho-D-ribitylamino)uracil. Reaction R03458. No gene is listed for this step.
4. 5-Amino-6-(5'-phospho-D-ribitylamino)uracil <=> 5-Amino-6-(1-D-ribitylamino)uracil. Reaction R07280. No gene is listed for this step.
5. New starting compound: D-Ribulose 5-phosphate <=> L-3,4-Dihydroxybutan-2-one 4-phosphate. D-Ribulose 5-phosphate <=> L-3,4-Dihydroxybutan-2-one 4-phosphate + Formate (R07281, EC 4.1.99.12). Catalysed by 3,4-dihydroxy 2-butanone 4-phosphate synthase: I206_107402 (30174097).
6. 5-Amino-6-(1-D-ribitylamino)uracil + L-3,4-Dihydroxybutan-2-one 4-phosphate <=> 6,7-Dimethyl-8-(D-ribityl)lumazine. 5-Amino-6-(1-D-ribitylamino)uracil + L-3,4-Dihydroxybutan-2-one 4-phosphate <=> 6,7-Dimethyl-8-(D-ribityl)lumazine + 2 H2O + Orthophosphate (R04457, EC 2.5.1.78). Catalysed by 6,7-dimethyl-8-ribityllumazine synthase: I206_107113 (30173712).
7. 6,7-Dimethyl-8-(D-ribityl)lumazine <=> Riboflavin. 2 6,7-Dimethyl-8-(D-ribityl)lumazine <=> Riboflavin + 5-Amino-6-(1-D-ribitylamino)uracil (R00066, EC 2.5.1.9). Catalysed by riboflavin synthase: I206_102344 (30171060).
8. Riboflavin <=> FMN. ATP + Riboflavin <=> ADP + FMN (R00549, EC 2.7.1.26). Catalysed by riboflavin kinase: I206_102329 (30176068).
9. FMN <=> FAD. ATP + FMN <=> Diphosphate + FAD (R00161, EC 2.7.7.2). Catalysed by FAD synthetase: I206_100851 (30168844).

Reaction sequence 16 (genes listed for only part of it):
1. Acetyl-CoA <=> Acetoacetyl-CoA. 2 Acetyl-CoA <=> CoA + Acetoacetyl-CoA (R00238, EC 2.3.1.16, 2.3.1.9). Catalysed by acetyl-CoA C-acetyltransferase: I206_102388 (30171104); acetyl-CoA acyltransferase 2: I206_101252 (30168439); acetyl-CoA acyltransferase 1: I206_101196 (30168496).
2. Acetoacetyl-CoA + Acetyl-CoA <=> (S)-3-Hydroxy-3-methylglutaryl-CoA. (S)-3-Hydroxy-3-methylglutaryl-CoA + CoA <=> Acetyl-CoA + H2O + Acetoacetyl-CoA (R01978, EC 2.3.3.10). Catalysed by hydroxymethylglutaryl-CoA synthase: I206_103014 (30170349).
3. (S)-3-Hydroxy-3-methylglutaryl-CoA <=> (R)-Mevalonate. (R)-Mevalonate + CoA + 2 NADP+ <=> (S)-3-Hydroxy-3-methylglutaryl-CoA + 2 NADPH + 2 H+ (R02082, EC 1.1.1.34). Catalysed by hydroxymethylglutaryl-CoA reductase (NADPH): I206_101380 (30175019).
4. (R)-Mevalonate <=> (R)-5-Phosphomevalonate. Reaction R02245. No gene is listed for this step.
5. (R)-5-Phosphomevalonate <=> (R)-5-Diphosphomevalonate. ATP + (R)-5-Phosphomevalonate <=> ADP + (R)-5-Diphosphomevalonate (R03245, EC 2.7.4.2). Catalysed by phosphomevalonate kinase: I206_106791 (30175691).
6. (R)-5-Diphosphomevalonate <=> Isopentenyl diphosphate. ATP + (R)-5-Diphosphomevalonate <=> ADP + Orthophosphate + Isopentenyl diphosphate + CO2 (R01121, EC 4.1.1.33). Catalysed by diphosphomevalonate decarboxylase: I206_104593 (30170496).
7. Isopentenyl diphosphate <=> Dimethylallyl diphosphate (R01123, EC 5.3.3.2). Catalysed by isopentenyl-diphosphate Delta-isomerase: I206_104202 (30172592).

Reaction sequence 17:
1. Ammonia <=> L-Glutamine. ATP + L-Glutamate + Ammonia <=> ADP + Orthophosphate + L-Glutamine (R00253, EC 6.3.1.2). Catalysed by glutamine synthetase: I206_101176 (30168518), I206_106421 (30175594).

This pathway is Biosynthesis of secondary metabolites - Kwoniella pini.
KEGG pathway kpin01110
Class: Pathway map
